Citric Acid Cycle in an organism or community that the file does not name
Subsystem of SRR9220450.asm1 (Gibbons-Lab/2021_microbiome_course_data), a genome-scale metabolic model of an organism or community that the file does not name. It holds 19 reactions and 41 genes.
The model file names no subsystems; reactions are grouped by the subsystem or pathway that their identifiers have in BiGG, VMH, KEGG or MetaCyc, so a group may be only a fragment of its pathway.

- CoA + S Succinyldihydrolipoamide → Dihydrolipoamide + Succinyl-CoA in the cytosol. Oxoglutarate dehydrogenase (dihydrolipoamide S-succinyltransferase) (EC 2.3.1.61), encoded by k141_41_124.
- ATP + CoA + Succinate ⇌ ADP + Phosphate + Succinyl-CoA in the cytosol. Succinyl-CoA synthetase (ADP-forming) (EC 6.2.1.5), encoded by k141_118_234 or k141_41_126 or (k141_41_125 and k141_41_126).
- FADH2 + Fumarate → FAD + Succinate in the cytosol. FRD (EC 1.3.5.1), encoded by (k141_41_121 and k141_41_122) or (k141_109_150 and k141_109_152 and k141_109_153).
- 2-Demethylmenaquinol 8 + Fumarate → 2-Demethylmenaquinone 8 + Succinate in the cytosol. Fumarate reductase (EC 1.3.99.1), encoded by k141_41_121 or (k141_41_121 and k141_41_122) or (k141_109_150 and k141_109_151 and k141_109_152 and k141_109_153) or (k141_41_119 and k141_41_120 and k141_41_121 and k141_41_122).
- Fumarate + H2O ⇌ L-Malate in the cytosol. Fumarase (EC 4.2.1.2), encoded by k141_109_119 or k141_118_64 or k141_118_65 or k141_60_358 or k141_60_359 or (k141_109_119 and k141_118_65).
- L-Malate + NAD+ ⇌ H+ + NADH + Oxaloacetate in the cytosol. Malate dehydrogenase (EC 1.1.1.299, 1.1.1.37), encoded by k141_110_37 or k141_30_110.
- Acetyl-CoA + H2O + Oxaloacetate → Citrate + CoA + H+ in the cytosol. Citrate synthase (EC 2.3.3.1, 2.3.3.16, 2.3.3.3), encoded by k141_32_50 or k141_41_117 or k141_96_3.
- Citrate ⇌ Isocitrate in the cytosol. Aconitate hydratase (EC 4.2.1.3), encoded by k141_34_112 or k141_98_125 or k141_98_126 or k141_98_83.
- Cis-Aconitate + H2O ⇌ Isocitrate in the cytosol. Aconitase (half-reaction B, Isocitrate hydro-lyase) (EC 4.2.1.3), encoded by k141_34_112 or k141_41_171 or k141_98_126 or k141_98_83.
- Isocitrate + NADP+ ⇌ 2-Oxoglutarate + CO2 + NADPH in the cytosol. Isocitrate dehydrogenase (NADP) (EC 1.1.1.42), encoded by k141_92_110.
- 2-Oxoglutarate + CoA + NAD+ → CO2 + NADH + Succinyl-CoA in the cytosol. 2-Oxogluterate dehydrogenase (EC 1.2.1.52, 1.2.4.2, 1.8.1.4, 2.3.1.61), encoded by (k141_41_123 and k141_41_124) or (k141_71_96 and k141_98_85) or (k141_32_23 and k141_41_123 and k141_41_124) or (k141_41_123 and k141_41_124 and k141_98_85).
- 2-Oxoglutarate + CoA + 2 Oxidized ferredoxin → CO2 + 2 Reduced ferredoxin + H+ + Succinyl-CoA in the cytosol. MNXR84838, encoded by k141_41_123.
- 2-Oxoglutarate + H+ → CO2 + Succinic semialdehyde in the cytosol. 2 oxoglutarate decarboxylase (EC 4.1.1.71), encoded by k141_124_109 or k141_124_17 or k141_41_123.
- Citrate ⇌ Cis-Aconitate + H2O in the cytosol. Aconitase (half-reaction A, Citrate hydro-lyase) (EC 4.2.1.3), encoded by k141_34_112 or k141_41_171 or k141_98_126 or k141_98_83.
- Citrate → Acetate + Oxaloacetate in the cytosol. Citrate lyase (EC 4.1.3.6), encoded by (k141_41_34 and k141_41_35) or (k141_41_34 and k141_41_35 and k141_41_36) or (k141_41_33 and k141_41_34 and k141_41_35 and k141_41_36).
- L-Malate + Ubiquinone-8 → Oxaloacetate + Ubiquinol-8 in the cytosol. Malate dehydrogenase (ubiquinone 8 as acceptor), encoded by k141_96_42.
- L-Malate + Menaquinone 8 → Menaquinol 8 + Oxaloacetate in the cytosol. Malate dehydrogenase (menaquinone 8 as acceptor), encoded by k141_96_42.
- Fumarate + Menaquinol 8 → Menaquinone 8 + Succinate in the cytosol. Fumarate reductase, encoded by k141_41_121 or (k141_41_121 and k141_41_122) or (k141_109_150 and k141_109_151 and k141_109_152 and k141_109_153) or (k141_41_119 and k141_41_120 and k141_41_121 and k141_41_122).
- FADH2 + Fumarate → FAD + Succinate in the cytosol. Succinate dehydrogenase (EC 1.3.5.1), encoded by k141_60_319 or k141_7_49 or (k141_41_121 and k141_41_122) or (k141_109_150 and k141_109_152 and k141_109_153) or (k141_41_119 and k141_41_120 and k141_41_121 and k141_41_122).